Lactobacillus plantarum strain Lp820 (Tjmoutinho/Lactobacillus): Methane metabolism
Organism: Lactiplantibacillus plantarum
3 reactions and 5 genes.
The model file names no subsystems; reactions are grouped by the subsystem or pathway that their identifiers have in BiGG, VMH, KEGG or MetaCyc, so a group may be only a fragment of its pathway.

1. ATP:D-fructose-6-phosphate 1-phosphotransferase (rxn00545_c), EC 2.7.1.11
   ATP + D-fructose-6-phosphate ⇌ ADP + H+ + D-fructose-1,6-bisphosphate  (cytosol)
   Genes: 1590_._585_._peg_._918 or (1590_._585_._peg_._2641 or 1590_._585_._peg_._2867)

2. D-Fructose-1,6-bisphosphate 1-phosphohydrolase (rxn00549_c), EC 3.1.3.11
   H2O + D-fructose-1,6-bisphosphate → Phosphate + D-fructose-6-phosphate  (cytosol)
   Genes: 1590_._585_._peg_._1507

3. D-fructose-1,6-bisphosphate D-glyceraldehyde-3-phosphate-lyase (glycerone-phosphate-forming) (rxn00786_c), EC 4.1.2.13
   D-fructose-1,6-bisphosphate ⇌ Glycerone-phosphate + Glyceraldehyde3-phosphate  (cytosol)
   Genes: 1590_._585_._peg_._539

Genes: 1590_._585_._peg_._918, 1590_._585_._peg_._2641, 1590_._585_._peg_._2867, 1590_._585_._peg_._1507, 1590_._585_._peg_._539